Pathway: Biotin metabolism - Bacillus amyloliquefaciens LL3
KEGG pathway bql00780
Organism: Bacillus amyloliquefaciens LL3 (Prokaryotes > Bacteria > Bacilli > Bacillus)
The steps and any description are KEGG's general ones. This genome's genes are matched to them by orthology.
Class: Metabolism > Metabolism of cofactors and vitamins

[Biotin biosynthesis, pimeloyl-ACP/CoA => biotin (module M00123, complete in this genome)]
1. Pimeloyl-[acyl-carrier protein] => 8-Amino-7-oxononanoate. Pimeloyl-[acyl-carrier protein] + L-Alanine <=> 8-Amino-7-oxononanoate + Acyl-carrier protein + CO2 (R10124, EC 2.3.1.47). Catalysed by 8-amino-7-oxononanoate synthase: bioF (LL3_02012).
2. New starting compound: Pimeloyl-CoA => 8-Amino-7-oxononanoate. Pimeloyl-CoA + L-Alanine <=> 8-Amino-7-oxononanoate + CoA + CO2 (R03210, EC 2.3.1.47). Catalysed by 8-amino-7-oxononanoate synthase: bioF.
3. 8-Amino-7-oxononanoate => 7,8-Diaminononanoate. Reaction R03231. No gene is listed for this step.
- Alternative to step 3: 8-Amino-7-oxononanoate => 7,8-Diaminononanoate. L-Lysine + 8-Amino-7-oxononanoate <=> L-2-Aminoadipate 6-semialdehyde + 7,8-Diaminononanoate (R10699, EC 2.6.1.105). Catalysed by lysine---8-amino-7-oxononanoate aminotransferase: bioK (LL3_02013).
4. 7,8-Diaminononanoate => Dethiobiotin. ATP + 7,8-Diaminononanoate + CO2 <=> ADP + Orthophosphate + Dethiobiotin (R03182, EC 6.3.3.3). Catalysed by dethiobiotin synthetase: bioD (LL3_02011).
5. Dethiobiotin => Biotin. Dethiobiotin + Sulfur donor + 2 S-Adenosyl-L-methionine + 2 e- + 2 H+ <=> Biotin + 2 L-Methionine + 2 5'-Deoxyadenosine (R01078, EC 2.8.1.6). Catalysed by biotin synthase: bioB (LL3_02010).

[Pimeloyl-ACP biosynthesis, BioC-BioH pathway, malonyl-ACP => pimeloyl-ACP (module M00572, partly present)]
1. Malonyl-[acyl-carrier protein] => Malonyl-[acp] methyl ester. Reaction R09543. No gene is listed for this step.
2. Malonyl-[acp] methyl ester => 3-Ketoglutaryl-[acp] methyl ester. Malonyl-[acp] methyl ester + Malonyl-[acyl-carrier protein] <=> 3-Ketoglutaryl-[acp] methyl ester + CO2 + Acyl-carrier protein (R10115, EC 2.3.1.179). Catalysed by 3-oxoacyl-[acyl-carrier-protein] synthase II: LL3_00533, fabF (LL3_01213).
3. 3-Ketoglutaryl-[acp] methyl ester => 3-Hydroxyglutaryl-[acp] methyl ester. 3-Ketoglutaryl-[acp] methyl ester + NADPH + H+ <=> 3-Hydroxyglutaryl-[acp] methyl ester + NADP+ (R10116, EC 1.1.1.100). Catalysed by 3-oxoacyl-[acyl-carrier protein] reductase: fabG (LL3_01751), ymfI (LL3_01847), ytkK (LL3_03020).
4. 3-Hydroxyglutaryl-[acp] methyl ester => Enoylglutaryl-[acp] methyl ester. 3-Hydroxyglutaryl-[acp] methyl ester <=> Enoylglutaryl-[acp] methyl ester + H2O (R10117, EC 4.2.1.59). Catalysed by 3-hydroxyacyl-[acyl-carrier-protein] dehydratase: fabZ (LL3_03783).
5. Enoylglutaryl-[acp] methyl ester => Glutaryl-[acp] methyl ester. Enoylglutaryl-[acp] methyl ester + NADPH + H+ <=> Glutaryl-[acp] methyl ester + NADP+ (R10118, EC 1.3.1.10). Catalysed by enoyl-[acyl-carrier protein] reductase I: fabI (LL3_01253).
6. Glutaryl-[acp] methyl ester => 3-Ketopimeloyl-[acp] methyl ester. Glutaryl-[acp] methyl ester + Malonyl-[acyl-carrier protein] <=> 3-Ketopimeloyl-[acp] methyl ester + CO2 + Acyl-carrier protein (R10119, EC 2.3.1.179). Catalysed by 3-oxoacyl-[acyl-carrier-protein] synthase II: LL3_00533, fabF.
7. 3-Ketopimeloyl-[acp] methyl ester => 3-Hydroxypimeloyl-[acp] methyl ester. 3-Ketopimeloyl-[acp] methyl ester + NADPH + H+ <=> 3-Hydroxypimeloyl-[acp] methyl ester + NADP+ (R10120, EC 1.1.1.100). Catalysed by 3-oxoacyl-[acyl-carrier protein] reductase: fabG, ymfI, ytkK.
8. 3-Hydroxypimeloyl-[acp] methyl ester => Enoylpimeloyl-[acp] methyl ester. 3-Hydroxypimeloyl-[acp] methyl ester <=> Enoylpimeloyl-[acp] methyl ester + H2O (R10121, EC 4.2.1.59). Catalysed by 3-hydroxyacyl-[acyl-carrier-protein] dehydratase: fabZ.
9. Enoylpimeloyl-[acp] methyl ester => Pimeloyl-[acyl-carrier protein] methyl ester. Enoylpimeloyl-[acp] methyl ester + NADPH + H+ <=> Pimeloyl-[acyl-carrier protein] methyl ester + NADP+ (R10122, EC 1.3.1.10). Catalysed by enoyl-[acyl-carrier protein] reductase I: fabI.
10. Pimeloyl-[acyl-carrier protein] methyl ester => Pimeloyl-[acyl-carrier protein]. Reaction R09725. No gene is listed for this step.

[Further reactions]
- Pimelate => Pimeloyl-CoA. ATP + Pimelate + CoA <=> AMP + Diphosphate + Pimeloyl-CoA (R03209, EC 6.2.1.14). Catalysed by 6-carboxyhexanoate--CoA ligase: bioW (LL3_02014).
- Long-chain acyl-[acyl-carrier protein] => Pimeloyl-[acyl-carrier protein]. Long-chain acyl-[acyl-carrier protein] + 2 Reduced flavodoxin + 3 Oxygen <=> Pimeloyl-[acyl-carrier protein] + n-Alkanal + 2 Oxidized flavodoxin + 3 H2O (R10123, EC 1.14.14.46). Catalysed by pimeloyl-[acyl-carrier protein] synthase: bioI (LL3_02009).
- 8-Amino-7-(carboxyamino)nonanoate => Dethiobiotin. 8-Amino-7-(carboxyamino)nonanoate + ATP <=> Dethiobiotin + ADP + Orthophosphate (R12934, EC 6.3.3.3). Catalysed by dethiobiotin synthetase: bioD.
- Biotin => Biotinyl-5'-AMP. ATP + Biotin <=> Diphosphate + Biotinyl-5'-AMP (R01074, EC 6.3.4.15). Catalysed by BirA family transcriptional regulator, biotin operon repressor / biotin---[acetyl-CoA-carboxylase] ligase: birA (LL3_02427).
- Biotinyl-5'-AMP => Holo-[carboxylase]. Biotinyl-5'-AMP + Apo-[carboxylase] <=> AMP + Holo-[carboxylase] (R05145, EC 6.3.4.15). Catalysed by BirA family transcriptional regulator, biotin operon repressor / biotin---[acetyl-CoA-carboxylase] ligase: birA.

[Modules complete in this genome]
- Biotin biosynthesis, pimeloyl-ACP/CoA => biotin (M00123)
- Biotin biosynthesis, BioI pathway, long-chain-acyl-ACP => pimeloyl-ACP => biotin (M00573)
- Biotin biosynthesis, BioW pathway, pimelate => pimeloyl-CoA => biotin (M00577)
